Path2Models BMID000000142540: Novobiocin biosynthesis
Organism: Mycobacterium tuberculosis str. Beijing/NITR203
2 reactions and 4 genes.
The model assigns no subsystems; reactions are grouped by the KEGG pathway of their KEGG reaction, so a group may be only a fragment of its pathway. Arrows are two-way because the pipeline did not curate directions.

- 2-oxoglutarate + L-tyrosine zwitterion <=> 3-(4-hydroxyphenyl)pyruvate + L-glutamate in the intracellular. L-tyrosine:2-oxoglutarate aminotransferase (EC 2.6.1.1, 2.6.1.5, 2.6.1.57, 2.6.1.9), encoded by J112_08570 or J112_11970 or J112_20280.
- prephenate + NAD(+) <=> NADH(2-) + CO(2) + 3-(4-hydroxyphenyl)pyruvate in the intracellular. Prephenate:NAD+ oxidoreductase(decarboxylating) (EC 1.3.1.12, 1.3.1.43, 1.3.1.52), encoded by J112_20180.